iLB1027_lipid (pwendering/respiration_modelling): Fatty acid biosynthesis (part 3 of 6)
Organism: an organism or community that the file does not name
439 reactions and 26 genes.

- ATP + CoA + (5Z,8Z,11Z,14Z)-eicosatetraenoic acid -> Diphosphate + AMP + (5Z,8Z,11Z,14Z)-eicosatetraenoyl-CoA in the cytoplasm. long-chain acyl-CoA synthetase (20:4(5Z,8Z,11Z,14Z)) (EC 6.2.1.3), encoded by (310127) or (301842). KEGG R00390. Based on homology. Some generic characterization of PtLACS in doi:10.1016/j.plaphy.2013.10.036.
- H2O + Phosphatidylcholine(22:6(4Z,7Z,10Z,13Z,16Z,19Z)/20:4(5Z,8Z,11Z,14Z)) -> H+ + Choline + 1-4,7,10,13,16,19-docosahexaenoyl-2-5,8,11,14-eicosatetraenoyl-sn-glycerol-3-phosphate in the cytoplasm. Phospholipase D (22:6(4Z,7Z,10Z,13Z,16Z,19Z)/20:4(5Z,8Z,11Z,14Z)) (phosphatidylcholine) (EC 3.1.4.4), encoded by (301896) or (308342). KEGG R02239. Based on homology. Genes not characterized. Homology to Arabidopsis and human PAP2/Lipin
- H2O + Phosphatidylethanolamine(14:0/14:0) -> H+ + Ethanolamine + 1-tetradecanoyl-2-tetradecanoyl-sn-glycerol-3-phosphate in the cytoplasm. Phospholipase D (14:0/14:0) (phosphatidylethanolamine) (EC 3.1.4.4), encoded by (301896) or (308342). KEGG R02051. Based on homology.
- H2O + Phosphatidylethanolamine(14:0/16:0) -> H+ + Ethanolamine + 1-tetradecanoyl-2-hexadecanoyl-sn-glycerol-3-phosphate in the cytoplasm. Phospholipase D (14:0/16:0) (phosphatidylethanolamine) (EC 3.1.4.4), encoded by (301896) or (308342). KEGG R02051. Based on homology.
- H2O + Phosphatidylethanolamine(14:0/16:1(9Z)) -> H+ + Ethanolamine + 1-tetradecanoyl-2-9-hexadecenoyl-sn-glycerol-3-phosphate in the cytoplasm. Phospholipase D (14:0/16:1(9Z)) (phosphatidylethanolamine) (EC 3.1.4.4), encoded by (301896) or (308342). KEGG R02051. Based on homology.
- H2O + Phosphatidylethanolamine(14:0/18:0) -> H+ + Ethanolamine + 1-tetradecanoyl-2-octadecanoyl-sn-glycerol-3-phosphate in the cytoplasm. Phospholipase D (14:0/18:0) (phosphatidylethanolamine) (EC 3.1.4.4), encoded by (301896) or (308342). KEGG R02051. Based on homology.
- H2O + Phosphatidylethanolamine(14:0/18:1(9Z)) -> H+ + Ethanolamine + 1-tetradecanoyl-2-9-octadecenoyl-sn-glycerol-3-phosphate in the cytoplasm. Phospholipase D (14:0/18:1(9Z)) (phosphatidylethanolamine) (EC 3.1.4.4), encoded by (301896) or (308342). KEGG R02051. Based on homology.
- H2O + Phosphatidylethanolamine(14:0/20:5(5Z,8Z,11Z,14Z,17Z)) -> H+ + Ethanolamine + 1-tetradecanoyl-2-5,8,11,14,17-eicosapentaenoyl-sn-glycerol-3-phosphate in the cytoplasm. Phospholipase D (14:0/20:5(5Z,8Z,11Z,14Z,17Z)) (phosphatidylethanolamine) (EC 3.1.4.4), encoded by (301896) or (308342). KEGG R02051. Based on homology.
- H2O + Phosphatidylethanolamine(14:0/22:6(4Z,7Z,10Z,13Z,16Z,19Z)) -> H+ + Ethanolamine + 1-tetradecanoyl-2-4,7,10,13,16,19-docosahexaenoyl-sn-glycerol-3-phosphate in the cytoplasm. Phospholipase D (14:0/22:6(4Z,7Z,10Z,13Z,16Z,19Z)) (phosphatidylethanolamine) (EC 3.1.4.4), encoded by (301896) or (308342). KEGG R02051. Based on homology.
- H2O + Phosphatidylethanolamine(16:0/14:0) -> H+ + Ethanolamine + 1-hexadecanoyl-2-tetradecanoyl-sn-glycerol-3-phosphate in the cytoplasm. Phospholipase D (16:0/14:0) (phosphatidylethanolamine) (EC 3.1.4.4), encoded by (301896) or (308342). KEGG R02051. Based on homology.
- H2O + Phosphatidylethanolamine(16:0/16:0) -> H+ + Ethanolamine + 1-hexadecanoyl-2-hexadecanoyl-sn-glycerol-3-phosphate in the cytoplasm. Phospholipase D (16:0/16:0) (phosphatidylethanolamine) (EC 3.1.4.4), encoded by (301896) or (308342). KEGG R02051. Based on homology.
- H2O + Phosphatidylethanolamine(16:0/16:1(9Z)) -> H+ + Ethanolamine + 1-hexadecanoyl-2-9-hexadecenoyl-sn-glycerol-3-phosphate in the cytoplasm. Phospholipase D (16:0/16:1(9Z)) (phosphatidylethanolamine) (EC 3.1.4.4), encoded by (301896) or (308342). KEGG R02051. Based on homology.
- H2O + Phosphatidylethanolamine(16:0/18:0) -> H+ + Ethanolamine + 1-hexadecanoyl-2-octadecanoyl-sn-glycerol-3-phosphate in the cytoplasm. Phospholipase D (16:0/18:0) (phosphatidylethanolamine) (EC 3.1.4.4), encoded by (301896) or (308342). KEGG R02051. Based on homology.
- H2O + Phosphatidylethanolamine(16:0/18:1(9Z)) -> H+ + Ethanolamine + 1-hexadecanoyl-2-9-octadecenoyl-sn-glycerol-3-phosphate in the cytoplasm. Phospholipase D (16:0/18:1(9Z)) (phosphatidylethanolamine) (EC 3.1.4.4), encoded by (301896) or (308342). KEGG R02051. Based on homology.
- H2O + Phosphatidylethanolamine(16:0/20:5(5Z,8Z,11Z,14Z,17Z)) -> H+ + Ethanolamine + 1-hexadecanoyl-2-5,8,11,14,17-eicosapentaenoyl-sn-glycerol-3-phosphate in the cytoplasm. Phospholipase D (16:0/20:5(5Z,8Z,11Z,14Z,17Z)) (phosphatidylethanolamine) (EC 3.1.4.4), encoded by (301896) or (308342). KEGG R02051. Based on homology.
- H2O + Phosphatidylethanolamine(16:0/22:6(4Z,7Z,10Z,13Z,16Z,19Z)) -> H+ + Ethanolamine + 1-hexadecanoyl-2-4,7,10,13,16,19-docosahexaenoyl-sn-glycerol-3-phosphate in the cytoplasm. Phospholipase D (16:0/22:6(4Z,7Z,10Z,13Z,16Z,19Z)) (phosphatidylethanolamine) (EC 3.1.4.4), encoded by (301896) or (308342). KEGG R02051. Based on homology.
- H2O + Phosphatidylethanolamine(16:1(9Z)/14:0) -> H+ + Ethanolamine + 1-9-hexadecenoyl-2-tetradecanoyl-sn-glycerol-3-phosphate in the cytoplasm. Phospholipase D (16:1(9Z)/14:0) (phosphatidylethanolamine) (EC 3.1.4.4), encoded by (301896) or (308342). KEGG R02051. Based on homology.
- H2O + Phosphatidylethanolamine(16:1(9Z)/16:0) -> H+ + Ethanolamine + 1-9-hexadecenoyl-2-hexadecanoyl-sn-glycerol-3-phosphate in the cytoplasm. Phospholipase D (16:1(9Z)/16:0) (phosphatidylethanolamine) (EC 3.1.4.4), encoded by (301896) or (308342). KEGG R02051. Based on homology.
- H2O + Phosphatidylethanolamine(16:1(9Z)/16:1(9Z)) -> H+ + Ethanolamine + 1-9-hexadecenoyl-2-9-hexadecenoyl-sn-glycerol-3-phosphate in the cytoplasm. Phospholipase D (16:1(9Z)/16:1(9Z)) (phosphatidylethanolamine) (EC 3.1.4.4), encoded by (301896) or (308342). KEGG R02051. Based on homology.
- H2O + Phosphatidylethanolamine(16:1(9Z)/18:0) -> H+ + Ethanolamine + 1-9-hexadecenoyl-2-octadecanoyl-sn-glycerol-3-phosphate in the cytoplasm. Phospholipase D (16:1(9Z)/18:0) (phosphatidylethanolamine) (EC 3.1.4.4), encoded by (301896) or (308342). KEGG R02051. Based on homology.
- H2O + Phosphatidylethanolamine(16:1(9Z)/18:1(9Z)) -> H+ + Ethanolamine + 1-9-hexadecenoyl-2-9-octadecenoyl-sn-glycerol-3-phosphate in the cytoplasm. Phospholipase D (16:1(9Z)/18:1(9Z)) (phosphatidylethanolamine) (EC 3.1.4.4), encoded by (301896) or (308342). KEGG R02051. Based on homology.
- H2O + Phosphatidylethanolamine(16:1(9Z)/20:5(5Z,8Z,11Z,14Z,17Z)) -> H+ + Ethanolamine + 1-9-hexadecenoyl-2-5,8,11,14,17-eicosapentaenoyl-sn-glycerol-3-phosphate in the cytoplasm. Phospholipase D (16:1(9Z)/20:5(5Z,8Z,11Z,14Z,17Z)) (phosphatidylethanolamine) (EC 3.1.4.4), encoded by (301896) or (308342). KEGG R02051. Based on homology.
- H2O + Phosphatidylethanolamine(16:1(9Z)/22:6(4Z,7Z,10Z,13Z,16Z,19Z)) -> H+ + Ethanolamine + 1-9-hexadecenoyl-2-4,7,10,13,16,19-docosahexaenoyl-sn-glycerol-3-phosphate in the cytoplasm. Phospholipase D (16:1(9Z)/22:6(4Z,7Z,10Z,13Z,16Z,19Z)) (phosphatidylethanolamine) (EC 3.1.4.4), encoded by (301896) or (308342). KEGG R02051. Based on homology.
- H2O + Phosphatidylethanolamine(18:0/14:0) -> H+ + Ethanolamine + 1-octadecanoyl-2-tetradecanoyl-sn-glycerol-3-phosphate in the cytoplasm. Phospholipase D (18:0/14:0) (phosphatidylethanolamine) (EC 3.1.4.4), encoded by (301896) or (308342). KEGG R02051. Based on homology.
- H2O + Phosphatidylethanolamine(18:0/16:0) -> H+ + Ethanolamine + 1-octadecanoyl-2-hexadecanoyl-sn-glycerol-3-phosphate in the cytoplasm. Phospholipase D (18:0/16:0) (phosphatidylethanolamine) (EC 3.1.4.4), encoded by (301896) or (308342). KEGG R02051. Based on homology.
- H2O + Phosphatidylethanolamine(18:0/16:1(9Z)) -> H+ + Ethanolamine + 1-octadecanoyl-2-9-hexadecenoyl-sn-glycerol-3-phosphate in the cytoplasm. Phospholipase D (18:0/16:1(9Z)) (phosphatidylethanolamine) (EC 3.1.4.4), encoded by (301896) or (308342). KEGG R02051. Based on homology.
- H2O + Phosphatidylethanolamine(18:0/18:0) -> H+ + Ethanolamine + 1-octadecanoyl-2-octadecanoyl-sn-glycerol-3-phosphate in the cytoplasm. Phospholipase D (18:0/18:0) (phosphatidylethanolamine) (EC 3.1.4.4), encoded by (301896) or (308342). KEGG R02051. Based on homology.
- H2O + Phosphatidylethanolamine(18:0/18:1(9Z)) -> H+ + Ethanolamine + 1-octadecanoyl-2-9-octadecenoyl-sn-glycerol-3-phosphate in the cytoplasm. Phospholipase D (18:0/18:1(9Z)) (phosphatidylethanolamine) (EC 3.1.4.4), encoded by (301896) or (308342). KEGG R02051. Based on homology.
- H2O + Phosphatidylethanolamine(18:0/20:5(5Z,8Z,11Z,14Z,17Z)) -> H+ + Ethanolamine + 1-octadecanoyl-2-5,8,11,14,17-eicosapentaenoyl-sn-glycerol-3-phosphate in the cytoplasm. Phospholipase D (18:0/20:5(5Z,8Z,11Z,14Z,17Z)) (phosphatidylethanolamine) (EC 3.1.4.4), encoded by (301896) or (308342). KEGG R02051. Based on homology.
- H2O + Phosphatidylethanolamine(18:0/22:6(4Z,7Z,10Z,13Z,16Z,19Z)) -> H+ + Ethanolamine + 1-octadecanoyl-2-4,7,10,13,16,19-docosahexaenoyl-sn-glycerol-3-phosphate in the cytoplasm. Phospholipase D (18:0/22:6(4Z,7Z,10Z,13Z,16Z,19Z)) (phosphatidylethanolamine) (EC 3.1.4.4), encoded by (301896) or (308342). KEGG R02051. Based on homology.
- H2O + Phosphatidylethanolamine(18:1(9Z)/14:0) -> H+ + Ethanolamine + 1-9-octadecenoyl-2-tetradecanoyl-sn-glycerol-3-phosphate in the cytoplasm. Phospholipase D (18:1(9Z)/14:0) (phosphatidylethanolamine) (EC 3.1.4.4), encoded by (301896) or (308342). KEGG R02051. Based on homology.
- H2O + Phosphatidylethanolamine(18:1(9Z)/16:0) -> H+ + Ethanolamine + 1-9-octadecenoyl-2-hexadecanoyl-sn-glycerol-3-phosphate in the cytoplasm. Phospholipase D (18:1(9Z)/16:0) (phosphatidylethanolamine) (EC 3.1.4.4), encoded by (301896) or (308342). KEGG R02051. Based on homology.
- H2O + Phosphatidylethanolamine(18:1(9Z)/16:1(9Z)) -> H+ + Ethanolamine + 1-9-octadecenoyl-2-9-hexadecenoyl-sn-glycerol-3-phosphate in the cytoplasm. Phospholipase D (18:1(9Z)/16:1(9Z)) (phosphatidylethanolamine) (EC 3.1.4.4), encoded by (301896) or (308342). KEGG R02051. Based on homology.
- H2O + Phosphatidylethanolamine(18:1(9Z)/18:0) -> H+ + Ethanolamine + 1-9-octadecenoyl-2-octadecanoyl-sn-glycerol-3-phosphate in the cytoplasm. Phospholipase D (18:1(9Z)/18:0) (phosphatidylethanolamine) (EC 3.1.4.4), encoded by (301896) or (308342). KEGG R02051. Based on homology.
- H2O + Phosphatidylethanolamine(18:1(9Z)/18:1(9Z)) -> H+ + Ethanolamine + 1-9-octadecenoyl-2-9-octadecenoyl-sn-glycerol-3-phosphate in the cytoplasm. Phospholipase D (18:1(9Z)/18:1(9Z)) (phosphatidylethanolamine) (EC 3.1.4.4), encoded by (301896) or (308342). KEGG R02051. Based on homology.
- H2O + Phosphatidylethanolamine(18:1(9Z)/20:5(5Z,8Z,11Z,14Z,17Z)) -> H+ + Ethanolamine + 1-9-octadecenoyl-2-5,8,11,14,17-eicosapentaenoyl-sn-glycerol-3-phosphate in the cytoplasm. Phospholipase D (18:1(9Z)/20:5(5Z,8Z,11Z,14Z,17Z)) (phosphatidylethanolamine) (EC 3.1.4.4), encoded by (301896) or (308342). KEGG R02051. Based on homology.
- H2O + Phosphatidylethanolamine(18:1(9Z)/22:6(4Z,7Z,10Z,13Z,16Z,19Z)) -> H+ + Ethanolamine + 1-9-octadecenoyl-2-4,7,10,13,16,19-docosahexaenoyl-sn-glycerol-3-phosphate in the cytoplasm. Phospholipase D (18:1(9Z)/22:6(4Z,7Z,10Z,13Z,16Z,19Z)) (phosphatidylethanolamine) (EC 3.1.4.4), encoded by (301896) or (308342). KEGG R02051. Based on homology.
- H2O + Phosphatidylethanolamine(20:5(5Z,8Z,11Z,14Z,17Z)/14:0) -> H+ + Ethanolamine + 1-5,8,11,14,17-eicosapentaenoyl-2-tetradecanoyl-sn-glycerol-3-phosphate in the cytoplasm. Phospholipase D (20:5(5Z,8Z,11Z,14Z,17Z)/14:0) (phosphatidylethanolamine) (EC 3.1.4.4), encoded by (301896) or (308342). KEGG R02051. Based on homology.
- H2O + Phosphatidylethanolamine(20:5(5Z,8Z,11Z,14Z,17Z)/16:0) -> H+ + Ethanolamine + 1-5,8,11,14,17-eicosapentaenoyl-2-hexadecanoyl-sn-glycerol-3-phosphate in the cytoplasm. Phospholipase D (20:5(5Z,8Z,11Z,14Z,17Z)/16:0) (phosphatidylethanolamine) (EC 3.1.4.4), encoded by (301896) or (308342). KEGG R02051. Based on homology.
- H2O + Phosphatidylethanolamine(20:5(5Z,8Z,11Z,14Z,17Z)/16:1(9Z)) -> H+ + Ethanolamine + 1-5,8,11,14,17-eicosapentaenoyl-2-9-hexadecenoyl-sn-glycerol-3-phosphate in the cytoplasm. Phospholipase D (20:5(5Z,8Z,11Z,14Z,17Z)/16:1(9Z)) (phosphatidylethanolamine) (EC 3.1.4.4), encoded by (301896) or (308342). KEGG R02051. Based on homology.
- H2O + Phosphatidylethanolamine(20:5(5Z,8Z,11Z,14Z,17Z)/18:0) -> H+ + Ethanolamine + 1-5,8,11,14,17-eicosapentaenoyl-2-octadecanoyl-sn-glycerol-3-phosphate in the cytoplasm. Phospholipase D (20:5(5Z,8Z,11Z,14Z,17Z)/18:0) (phosphatidylethanolamine) (EC 3.1.4.4), encoded by (301896) or (308342). KEGG R02051. Based on homology.
- H2O + Phosphatidylethanolamine(20:5(5Z,8Z,11Z,14Z,17Z)/18:1(9Z)) -> H+ + Ethanolamine + 1-5,8,11,14,17-eicosapentaenoyl-2-9-octadecenoyl-sn-glycerol-3-phosphate in the cytoplasm. Phospholipase D (20:5(5Z,8Z,11Z,14Z,17Z)/18:1(9Z)) (phosphatidylethanolamine) (EC 3.1.4.4), encoded by (301896) or (308342). KEGG R02051. Based on homology.
- H2O + Phosphatidylethanolamine(20:5(5Z,8Z,11Z,14Z,17Z)/20:5(5Z,8Z,11Z,14Z,17Z)) -> H+ + Ethanolamine + 1-5,8,11,14,17-eicosapentaenoyl-2-5,8,11,14,17-eicosapentaenoyl-sn-glycerol-3-phosphate in the cytoplasm. Phospholipase D (20:5(5Z,8Z,11Z,14Z,17Z)/20:5(5Z,8Z,11Z,14Z,17Z)) (phosphatidylethanolamine) (EC 3.1.4.4), encoded by (301896) or (308342). KEGG R02051. Based on homology.
- H2O + Phosphatidylethanolamine(20:5(5Z,8Z,11Z,14Z,17Z)/22:6(4Z,7Z,10Z,13Z,16Z,19Z)) -> H+ + Ethanolamine + 1-5,8,11,14,17-eicosapentaenoyl-2-4,7,10,13,16,19-docosahexaenoyl-sn-glycerol-3-phosphate in the cytoplasm. Phospholipase D (20:5(5Z,8Z,11Z,14Z,17Z)/22:6(4Z,7Z,10Z,13Z,16Z,19Z)) (phosphatidylethanolamine) (EC 3.1.4.4), encoded by (301896) or (308342). KEGG R02051. Based on homology.
- H2O + Phosphatidylethanolamine(22:6(4Z,7Z,10Z,13Z,16Z,19Z)/14:0) -> H+ + Ethanolamine + 1-4,7,10,13,16,19-docosahexaenoyl-2-tetradecanoyl-sn-glycerol-3-phosphate in the cytoplasm. Phospholipase D (22:6(4Z,7Z,10Z,13Z,16Z,19Z)/14:0) (phosphatidylethanolamine) (EC 3.1.4.4), encoded by (301896) or (308342). KEGG R02051. Based on homology.
- H2O + Phosphatidylethanolamine(22:6(4Z,7Z,10Z,13Z,16Z,19Z)/16:0) -> H+ + Ethanolamine + 1-4,7,10,13,16,19-docosahexaenoyl-2-hexadecanoyl-sn-glycerol-3-phosphate in the cytoplasm. Phospholipase D (22:6(4Z,7Z,10Z,13Z,16Z,19Z)/16:0) (phosphatidylethanolamine) (EC 3.1.4.4), encoded by (301896) or (308342). KEGG R02051. Based on homology.
- H2O + Phosphatidylethanolamine(22:6(4Z,7Z,10Z,13Z,16Z,19Z)/16:1(9Z)) -> H+ + Ethanolamine + 1-4,7,10,13,16,19-docosahexaenoyl-2-9-hexadecenoyl-sn-glycerol-3-phosphate in the cytoplasm. Phospholipase D (22:6(4Z,7Z,10Z,13Z,16Z,19Z)/16:1(9Z)) (phosphatidylethanolamine) (EC 3.1.4.4), encoded by (301896) or (308342). KEGG R02051. Based on homology.
- H2O + Phosphatidylethanolamine(22:6(4Z,7Z,10Z,13Z,16Z,19Z)/18:0) -> H+ + Ethanolamine + 1-4,7,10,13,16,19-docosahexaenoyl-2-octadecanoyl-sn-glycerol-3-phosphate in the cytoplasm. Phospholipase D (22:6(4Z,7Z,10Z,13Z,16Z,19Z)/18:0) (phosphatidylethanolamine) (EC 3.1.4.4), encoded by (301896) or (308342). KEGG R02051. Based on homology.
- H2O + Phosphatidylethanolamine(22:6(4Z,7Z,10Z,13Z,16Z,19Z)/18:1(9Z)) -> H+ + Ethanolamine + 1-4,7,10,13,16,19-docosahexaenoyl-2-9-octadecenoyl-sn-glycerol-3-phosphate in the cytoplasm. Phospholipase D (22:6(4Z,7Z,10Z,13Z,16Z,19Z)/18:1(9Z)) (phosphatidylethanolamine) (EC 3.1.4.4), encoded by (301896) or (308342). KEGG R02051. Based on homology.
- H2O + Phosphatidylethanolamine(22:6(4Z,7Z,10Z,13Z,16Z,19Z)/20:5(5Z,8Z,11Z,14Z,17Z)) -> H+ + Ethanolamine + 1-4,7,10,13,16,19-docosahexaenoyl-2-5,8,11,14,17-eicosapentaenoyl-sn-glycerol-3-phosphate in the cytoplasm. Phospholipase D (22:6(4Z,7Z,10Z,13Z,16Z,19Z)/20:5(5Z,8Z,11Z,14Z,17Z)) (phosphatidylethanolamine) (EC 3.1.4.4), encoded by (301896) or (308342). KEGG R02051. Based on homology.
- H2O + Phosphatidylethanolamine(22:6(4Z,7Z,10Z,13Z,16Z,19Z)/22:6(4Z,7Z,10Z,13Z,16Z,19Z)) -> H+ + Ethanolamine + 1-4,7,10,13,16,19-docosahexaenoyl-2-4,7,10,13,16,19-docosahexaenoyl-sn-glycerol-3-phosphate in the cytoplasm. Phospholipase D (22:6(4Z,7Z,10Z,13Z,16Z,19Z)/22:6(4Z,7Z,10Z,13Z,16Z,19Z)) (phosphatidylethanolamine) (EC 3.1.4.4), encoded by (301896) or (308342). KEGG R02051. Based on homology.
- H2O + Phosphatidylethanolamine(14:0/18:2(9Z,12Z)) -> H+ + Ethanolamine + 1-tetradecanoyl-2-9,12-octadecadienoyl-sn-glycerol-3-phosphate in the cytoplasm. Phospholipase D (14:0/18:2(9Z,12Z)) (phosphatidylethanolamine) (EC 3.1.4.4), encoded by (301896) or (308342). KEGG R02051. Based on homology.
- H2O + Phosphatidylethanolamine(16:0/18:2(9Z,12Z)) -> H+ + Ethanolamine + 1-hexadecanoyl-2-9,12-octadecadienoyl-sn-glycerol-3-phosphate in the cytoplasm. Phospholipase D (16:0/18:2(9Z,12Z)) (phosphatidylethanolamine) (EC 3.1.4.4), encoded by (301896) or (308342). KEGG R02051. Based on homology.
- H2O + Phosphatidylethanolamine(16:1(9Z)/18:2(9Z,12Z)) -> H+ + Ethanolamine + 1-9-hexadecenoyl-2-9,12-octadecadienoyl-sn-glycerol-3-phosphate in the cytoplasm. Phospholipase D (16:1(9Z)/18:2(9Z,12Z)) (phosphatidylethanolamine) (EC 3.1.4.4), encoded by (301896) or (308342). KEGG R02051. Based on homology.
- H2O + Phosphatidylethanolamine(18:0/18:2(9Z,12Z)) -> H+ + Ethanolamine + 1-octadecanoyl-2-9,12-octadecadienoyl-sn-glycerol-3-phosphate in the cytoplasm. Phospholipase D (18:0/18:2(9Z,12Z)) (phosphatidylethanolamine) (EC 3.1.4.4), encoded by (301896) or (308342). KEGG R02051. Based on homology.
- H2O + Phosphatidylethanolamine(18:2(9Z,12Z)/14:0) -> H+ + Ethanolamine + 1-9,12-octadecadienoyl-2-tetradecanoyl-sn-glycerol-3-phosphate in the cytoplasm. Phospholipase D (18:2(9Z,12Z)/14:0) (phosphatidylethanolamine) (EC 3.1.4.4), encoded by (301896) or (308342). KEGG R02051. Based on homology.
- H2O + Phosphatidylethanolamine(18:2(9Z,12Z)/16:0) -> H+ + Ethanolamine + 1-9,12-octadecadienoyl-2-hexadecanoyl-sn-glycerol-3-phosphate in the cytoplasm. Phospholipase D (18:2(9Z,12Z)/16:0) (phosphatidylethanolamine) (EC 3.1.4.4), encoded by (301896) or (308342). KEGG R02051. Based on homology.
- H2O + Phosphatidylethanolamine(18:2(9Z,12Z)/16:1(9Z)) -> H+ + Ethanolamine + 1-9,12-octadecadienoyl-2-9-hexadecenoyl-sn-glycerol-3-phosphate in the cytoplasm. Phospholipase D (18:2(9Z,12Z)/16:1(9Z)) (phosphatidylethanolamine) (EC 3.1.4.4), encoded by (301896) or (308342). KEGG R02051. Based on homology.
- H2O + Phosphatidylethanolamine(18:2(9Z,12Z)/18:0) -> H+ + Ethanolamine + 1-9,12-octadecadienoyl-2-octadecanoyl-sn-glycerol-3-phosphate in the cytoplasm. Phospholipase D (18:2(9Z,12Z)/18:0) (phosphatidylethanolamine) (EC 3.1.4.4), encoded by (301896) or (308342). KEGG R02051. Based on homology.
- H2O + Phosphatidylethanolamine(18:2(9Z,12Z)/18:1(9Z)) -> H+ + Ethanolamine + 1-9,12-octadecadienoyl-2-9-octadecenoyl-sn-glycerol-3-phosphate in the cytoplasm. Phospholipase D (18:2(9Z,12Z)/18:1(9Z)) (phosphatidylethanolamine) (EC 3.1.4.4), encoded by (301896) or (308342). KEGG R02051. Based on homology.
- H2O + Phosphatidylethanolamine(18:2(9Z,12Z)/18:2(9Z,12Z)) -> H+ + Ethanolamine + 1-9,12-octadecadienoyl-2-9,12-octadecadienoyl-sn-glycerol-3-phosphate in the cytoplasm. Phospholipase D (18:2(9Z,12Z)/18:2(9Z,12Z)) (phosphatidylethanolamine) (EC 3.1.4.4), encoded by (301896) or (308342). KEGG R02051. Based on homology.
- H2O + Phosphatidylethanolamine(18:1(9Z)/18:2(9Z,12Z)) -> H+ + Ethanolamine + 1-9-octadecenoyl-2-9,12-octadecadienoyl-sn-glycerol-3-phosphate in the cytoplasm. Phospholipase D (18:1(9Z)/18:2(9Z,12Z)) (phosphatidylethanolamine) (EC 3.1.4.4), encoded by (301896) or (308342). KEGG R02051. Based on homology.
- H2O + Phosphatidylethanolamine(18:2(9Z,12Z)/20:5(5Z,8Z,11Z,14Z,17Z)) -> H+ + Ethanolamine + 1-9,12-octadecadienoyl-2-5,8,11,14,17-eicosapentaenoyl-sn-glycerol-3-phosphate in the cytoplasm. Phospholipase D (18:2(9Z,12Z)/20:5(5Z,8Z,11Z,14Z,17Z)) (phosphatidylethanolamine) (EC 3.1.4.4), encoded by (301896) or (308342). KEGG R02051. Based on homology.
- H2O + Phosphatidylethanolamine(18:2(9Z,12Z)/22:6(4Z,7Z,10Z,13Z,16Z,19Z)) -> H+ + Ethanolamine + 1-9,12-octadecadienoyl-2-4,7,10,13,16,19-docosahexaenoyl-sn-glycerol-3-phosphate in the cytoplasm. Phospholipase D (18:2(9Z,12Z)/22:6(4Z,7Z,10Z,13Z,16Z,19Z)) (phosphatidylethanolamine) (EC 3.1.4.4), encoded by (301896) or (308342). KEGG R02051. Based on homology.
- H2O + Phosphatidylethanolamine(20:5(5Z,8Z,11Z,14Z,17Z)/18:2(9Z,12Z)) -> H+ + Ethanolamine + 1-5,8,11,14,17-eicosapentaenoyl-2-9,12-octadecadienoyl-sn-glycerol-3-phosphate in the cytoplasm. Phospholipase D (20:5(5Z,8Z,11Z,14Z,17Z)/18:2(9Z,12Z)) (phosphatidylethanolamine) (EC 3.1.4.4), encoded by (301896) or (308342). KEGG R02051. Based on homology.
- H2O + Phosphatidylethanolamine(22:6(4Z,7Z,10Z,13Z,16Z,19Z)/18:2(9Z,12Z)) -> H+ + Ethanolamine + 1-4,7,10,13,16,19-docosahexaenoyl-2-9,12-octadecadienoyl-sn-glycerol-3-phosphate in the cytoplasm. Phospholipase D (22:6(4Z,7Z,10Z,13Z,16Z,19Z)/18:2(9Z,12Z)) (phosphatidylethanolamine) (EC 3.1.4.4), encoded by (301896) or (308342). KEGG R02051. Based on homology.
- H2O + Phosphatidylethanolamine(14:0/18:3(6Z,9Z,12Z)) -> H+ + Ethanolamine + 1-tetradecanoyl-2-6,9,12-octadecatrienoyl-sn-glycerol-3-phosphate in the cytoplasm. Phospholipase D (14:0/18:3(6Z,9Z,12Z)) (phosphatidylethanolamine) (EC 3.1.4.4), encoded by (301896) or (308342). KEGG R02051. Based on homology.
- H2O + Phosphatidylethanolamine(16:0/18:3(6Z,9Z,12Z)) -> H+ + Ethanolamine + 1-hexadecanoyl-2-6,9,12-octadecatrienoyl-sn-glycerol-3-phosphate in the cytoplasm. Phospholipase D (16:0/18:3(6Z,9Z,12Z)) (phosphatidylethanolamine) (EC 3.1.4.4), encoded by (301896) or (308342). KEGG R02051. Based on homology.
- H2O + Phosphatidylethanolamine(16:1(9Z)/18:3(6Z,9Z,12Z)) -> H+ + Ethanolamine + 1-9-hexadecenoyl-2-6,9,12-octadecatrienoyl-sn-glycerol-3-phosphate in the cytoplasm. Phospholipase D (16:1(9Z)/18:3(6Z,9Z,12Z)) (phosphatidylethanolamine) (EC 3.1.4.4), encoded by (301896) or (308342). KEGG R02051. Based on homology.
- H2O + Phosphatidylethanolamine(18:0/18:3(6Z,9Z,12Z)) -> H+ + Ethanolamine + 1-octadecanoyl-2-6,9,12-octadecatrienoyl-sn-glycerol-3-phosphate in the cytoplasm. Phospholipase D (18:0/18:3(6Z,9Z,12Z)) (phosphatidylethanolamine) (EC 3.1.4.4), encoded by (301896) or (308342). KEGG R02051. Based on homology.
- H2O + Phosphatidylethanolamine(18:2(9Z,12Z)/18:3(6Z,9Z,12Z)) -> H+ + Ethanolamine + 1-9,12-octadecadienoyl-2-6,9,12-octadecatrienoyl-sn-glycerol-3-phosphate in the cytoplasm. Phospholipase D (18:2(9Z,12Z)/18:3(6Z,9Z,12Z)) (phosphatidylethanolamine) (EC 3.1.4.4), encoded by (301896) or (308342). KEGG R02051. Based on homology.
- H2O + Phosphatidylethanolamine(18:1(9Z)/18:3(6Z,9Z,12Z)) -> H+ + Ethanolamine + 1-9-octadecenoyl-2-6,9,12-octadecatrienoyl-sn-glycerol-3-phosphate in the cytoplasm. Phospholipase D (18:1(9Z)/18:3(6Z,9Z,12Z)) (phosphatidylethanolamine) (EC 3.1.4.4), encoded by (301896) or (308342). KEGG R02051. Based on homology.
- H2O + Phosphatidylethanolamine(20:5(5Z,8Z,11Z,14Z,17Z)/18:3(6Z,9Z,12Z)) -> H+ + Ethanolamine + 1-5,8,11,14,17-eicosapentaenoyl-2-6,9,12-octadecatrienoyl-sn-glycerol-3-phosphate in the cytoplasm. Phospholipase D (20:5(5Z,8Z,11Z,14Z,17Z)/18:3(6Z,9Z,12Z)) (phosphatidylethanolamine) (EC 3.1.4.4), encoded by (301896) or (308342). KEGG R02051. Based on homology.
- H2O + Phosphatidylethanolamine(22:6(4Z,7Z,10Z,13Z,16Z,19Z)/18:3(6Z,9Z,12Z)) -> H+ + Ethanolamine + 1-4,7,10,13,16,19-docosahexaenoyl-2-6,9,12-octadecatrienoyl-sn-glycerol-3-phosphate in the cytoplasm. Phospholipase D (22:6(4Z,7Z,10Z,13Z,16Z,19Z)/18:3(6Z,9Z,12Z)) (phosphatidylethanolamine) (EC 3.1.4.4), encoded by (301896) or (308342). KEGG R02051. Based on homology.
- H2O + Phosphatidylethanolamine(14:0/18:3(9Z,12Z,15Z)) -> H+ + Ethanolamine + 1-tetradecanoyl-2-9,12,15-octadecatrienoyl-sn-glycerol-3-phosphate in the cytoplasm. Phospholipase D (14:0/18:3(9Z,12Z,15Z)) (phosphatidylethanolamine) (EC 3.1.4.4), encoded by (301896) or (308342). KEGG R02051. Based on homology.
- H2O + Phosphatidylethanolamine(16:0/18:3(9Z,12Z,15Z)) -> H+ + Ethanolamine + 1-hexadecanoyl-2-9,12,15-octadecatrienoyl-sn-glycerol-3-phosphate in the cytoplasm. Phospholipase D (16:0/18:3(9Z,12Z,15Z)) (phosphatidylethanolamine) (EC 3.1.4.4), encoded by (301896) or (308342). KEGG R02051. Based on homology.
- H2O + Phosphatidylethanolamine(16:1(9Z)/18:3(9Z,12Z,15Z)) -> H+ + Ethanolamine + 1-9-hexadecenoyl-2-9,12,15-octadecatrienoyl-sn-glycerol-3-phosphate in the cytoplasm. Phospholipase D (16:1(9Z)/18:3(9Z,12Z,15Z)) (phosphatidylethanolamine) (EC 3.1.4.4), encoded by (301896) or (308342). KEGG R02051. Based on homology.
- H2O + Phosphatidylethanolamine(18:0/18:3(9Z,12Z,15Z)) -> H+ + Ethanolamine + 1-octadecanoyl-2-9,12,15-octadecatrienoyl-sn-glycerol-3-phosphate in the cytoplasm. Phospholipase D (18:0/18:3(9Z,12Z,15Z)) (phosphatidylethanolamine) (EC 3.1.4.4), encoded by (301896) or (308342). KEGG R02051. Based on homology.
- H2O + Phosphatidylethanolamine(18:2(9Z,12Z)/18:3(9Z,12Z,15Z)) -> H+ + Ethanolamine + 1-9,12-octadecadienoyl-2-9,12,15-octadecatrienoyl-sn-glycerol-3-phosphate in the cytoplasm. Phospholipase D (18:2(9Z,12Z)/18:3(9Z,12Z,15Z)) (phosphatidylethanolamine) (EC 3.1.4.4), encoded by (301896) or (308342). KEGG R02051. Based on homology.
- H2O + Phosphatidylethanolamine(18:1(9Z)/18:3(9Z,12Z,15Z)) -> H+ + Ethanolamine + 1-9-octadecenoyl-2-9,12,15-octadecatrienoyl-sn-glycerol-3-phosphate in the cytoplasm. Phospholipase D (18:1(9Z)/18:3(9Z,12Z,15Z)) (phosphatidylethanolamine) (EC 3.1.4.4), encoded by (301896) or (308342). KEGG R02051. Based on homology.
- H2O + Phosphatidylethanolamine(20:5(5Z,8Z,11Z,14Z,17Z)/18:3(9Z,12Z,15Z)) -> H+ + Ethanolamine + 1-5,8,11,14,17-eicosapentaenoyl-2-9,12,15-octadecatrienoyl-sn-glycerol-3-phosphate in the cytoplasm. Phospholipase D (20:5(5Z,8Z,11Z,14Z,17Z)/18:3(9Z,12Z,15Z)) (phosphatidylethanolamine) (EC 3.1.4.4), encoded by (301896) or (308342). KEGG R02051. Based on homology.
- H2O + Phosphatidylethanolamine(22:6(4Z,7Z,10Z,13Z,16Z,19Z)/18:3(9Z,12Z,15Z)) -> H+ + Ethanolamine + 1-4,7,10,13,16,19-docosahexaenoyl-2-9,12,15-octadecatrienoyl-sn-glycerol-3-phosphate in the cytoplasm. Phospholipase D (22:6(4Z,7Z,10Z,13Z,16Z,19Z)/18:3(9Z,12Z,15Z)) (phosphatidylethanolamine) (EC 3.1.4.4), encoded by (301896) or (308342). KEGG R02051. Based on homology.
- H2O + Phosphatidylethanolamine(14:0/20:4(5Z,8Z,11Z,14Z)) -> H+ + Ethanolamine + 1-tetradecanoyl-2-5,8,11,14-eicosatetraenoyl-sn-glycerol-3-phosphate in the cytoplasm. Phospholipase D (14:0/20:4(5Z,8Z,11Z,14Z)) (phosphatidylethanolamine) (EC 3.1.4.4), encoded by (301896) or (308342). KEGG R02051. Based on homology.
- H2O + Phosphatidylethanolamine(16:0/20:4(5Z,8Z,11Z,14Z)) -> H+ + Ethanolamine + 1-hexadecanoyl-2-5,8,11,14-eicosatetraenoyl-sn-glycerol-3-phosphate in the cytoplasm. Phospholipase D (16:0/20:4(5Z,8Z,11Z,14Z)) (phosphatidylethanolamine) (EC 3.1.4.4), encoded by (301896) or (308342). KEGG R02051. Based on homology.
- H2O + Phosphatidylethanolamine(16:1(9Z)/20:4(5Z,8Z,11Z,14Z)) -> H+ + Ethanolamine + 1-9-hexadecenoyl-2-5,8,11,14-eicosatetraenoyl-sn-glycerol-3-phosphate in the cytoplasm. Phospholipase D (16:1(9Z)/20:4(5Z,8Z,11Z,14Z)) (phosphatidylethanolamine) (EC 3.1.4.4), encoded by (301896) or (308342). KEGG R02051. Based on homology.
- H2O + Phosphatidylethanolamine(18:0/20:4(5Z,8Z,11Z,14Z)) -> H+ + Ethanolamine + 1-octadecanoyl-2-5,8,11,14-eicosatetraenoyl-sn-glycerol-3-phosphate in the cytoplasm. Phospholipase D (18:0/20:4(5Z,8Z,11Z,14Z)) (phosphatidylethanolamine) (EC 3.1.4.4), encoded by (301896) or (308342). KEGG R02051. Based on homology.
- H2O + Phosphatidylethanolamine(18:2(9Z,12Z)/20:4(5Z,8Z,11Z,14Z)) -> H+ + Ethanolamine + 1-9,12-octadecadienoyl-2-5,8,11,14-eicosatetraenoyl-sn-glycerol-3-phosphate in the cytoplasm. Phospholipase D (18:2(9Z,12Z)/20:4(5Z,8Z,11Z,14Z)) (phosphatidylethanolamine) (EC 3.1.4.4), encoded by (301896) or (308342). KEGG R02051. Based on homology.
- H2O + Phosphatidylethanolamine(18:1(9Z)/20:4(5Z,8Z,11Z,14Z)) -> H+ + Ethanolamine + 1-9-octadecenoyl-2-5,8,11,14-eicosatetraenoyl-sn-glycerol-3-phosphate in the cytoplasm. Phospholipase D (18:1(9Z)/20:4(5Z,8Z,11Z,14Z)) (phosphatidylethanolamine) (EC 3.1.4.4), encoded by (301896) or (308342). KEGG R02051. Based on homology.
- H2O + Phosphatidylethanolamine(20:5(5Z,8Z,11Z,14Z,17Z)/20:4(5Z,8Z,11Z,14Z)) -> H+ + Ethanolamine + 1-5,8,11,14,17-eicosapentaenoyl-2-5,8,11,14-eicosatetraenoyl-sn-glycerol-3-phosphate in the cytoplasm. Phospholipase D (20:5(5Z,8Z,11Z,14Z,17Z)/20:4(5Z,8Z,11Z,14Z)) (phosphatidylethanolamine) (EC 3.1.4.4), encoded by (301896) or (308342). KEGG R02051. Based on homology.
- H2O + Phosphatidylethanolamine(22:6(4Z,7Z,10Z,13Z,16Z,19Z)/20:4(5Z,8Z,11Z,14Z)) -> H+ + Ethanolamine + 1-4,7,10,13,16,19-docosahexaenoyl-2-5,8,11,14-eicosatetraenoyl-sn-glycerol-3-phosphate in the cytoplasm. Phospholipase D (22:6(4Z,7Z,10Z,13Z,16Z,19Z)/20:4(5Z,8Z,11Z,14Z)) (phosphatidylethanolamine) (EC 3.1.4.4), encoded by (301896) or (308342). KEGG R02051. Based on homology.
- H2O + Phosphatidylcholine(14:0/14:0) -> H+ + Tetradecanoate (C14:0) + 1-14:0-2-lysophosphatidylcholine in the cytoplasm. Phospholipase A2 (14:0/14:0) (phosphatidylcholine) (EC 3.1.1.4), encoded by (301837) or (300088) or (311105) or (302917). KEGG R01313. Based on homology. Multiple isoforms might have distinct specificity but they have not yet been characterized. Release of sn-2 fatty acids from phosphoglycerolipids by one of the cytosolic phospholipase A2 proteins. 302917 has homology to Thaps3_264297 and is well characterized in DOI 10.1073/pnas.1309299110. It is down regulated during stress induced lipid accumulation. Has lipase, phospholipase and LPAAT activity.
- H2O + Phosphatidylcholine(14:0/16:0) -> H+ + Hexadecanoate (C16:0) + 1-14:0-2-lysophosphatidylcholine in the cytoplasm. Phospholipase A2 (14:0/16:0) (phosphatidylcholine) (EC 3.1.1.4), encoded by (301837) or (300088) or (311105) or (302917). KEGG R01313. Based on homology. Multiple isoforms might have distinct specificity but they have not yet been characterized. Release of sn-2 fatty acids from phosphoglycerolipids by one of the cytosolic phospholipase A2 proteins. 302917 has homology to Thaps3_264297 and is well characterized in DOI 10.1073/pnas.1309299110. It is down regulated during stress induced lipid accumulation. Has lipase, phospholipase and LPAAT activity.
- H2O + Phosphatidylcholine(14:0/16:1(9Z)) -> H+ + (9Z)-hexadecenoate + 1-14:0-2-lysophosphatidylcholine in the cytoplasm. Phospholipase A2 (14:0/16:1(9Z)) (phosphatidylcholine) (EC 3.1.1.4), encoded by (301837) or (300088) or (311105) or (302917). KEGG R01313. Based on homology. Multiple isoforms might have distinct specificity but they have not yet been characterized. Release of sn-2 fatty acids from phosphoglycerolipids by one of the cytosolic phospholipase A2 proteins. 302917 has homology to Thaps3_264297 and is well characterized in DOI 10.1073/pnas.1309299110. It is down regulated during stress induced lipid accumulation. Has lipase, phospholipase and LPAAT activity.
- H2O + Phosphatidylcholine(14:0/18:0) -> H+ + Octadecanoate (C18:0) + 1-14:0-2-lysophosphatidylcholine in the cytoplasm. Phospholipase A2 (14:0/18:0) (phosphatidylcholine) (EC 3.1.1.4), encoded by (301837) or (300088) or (311105) or (302917). KEGG R01313. Based on homology. Multiple isoforms might have distinct specificity but they have not yet been characterized. Release of sn-2 fatty acids from phosphoglycerolipids by one of the cytosolic phospholipase A2 proteins. 302917 has homology to Thaps3_264297 and is well characterized in DOI 10.1073/pnas.1309299110. It is down regulated during stress induced lipid accumulation. Has lipase, phospholipase and LPAAT activity.
- H2O + Phosphatidylcholine(14:0/18:1(9Z)) -> H+ + (9Z)-octadecenoic acid (C18:1) + 1-14:0-2-lysophosphatidylcholine in the cytoplasm. Phospholipase A2 (14:0/18:1(9Z)) (phosphatidylcholine) (EC 3.1.1.4), encoded by (301837) or (300088) or (311105) or (302917). KEGG R01313. Based on homology. Multiple isoforms might have distinct specificity but they have not yet been characterized. Release of sn-2 fatty acids from phosphoglycerolipids by one of the cytosolic phospholipase A2 proteins. 302917 has homology to Thaps3_264297 and is well characterized in DOI 10.1073/pnas.1309299110. It is down regulated during stress induced lipid accumulation. Has lipase, phospholipase and LPAAT activity.
- H2O + Phosphatidylcholine(14:0/22:6(4Z,7Z,10Z,13Z,16Z,19Z)) -> H+ + (4Z,7Z,10Z,13Z,16Z,19Z)-docosahexaenoate + 1-14:0-2-lysophosphatidylcholine in the cytoplasm. Phospholipase A2 (14:0/22:6(4Z,7Z,10Z,13Z,16Z,19Z)) (phosphatidylcholine) (EC 3.1.1.4), encoded by (301837) or (300088) or (311105) or (302917). KEGG R01313. Based on homology. Multiple isoforms might have distinct specificity but they have not yet been characterized. Release of sn-2 fatty acids from phosphoglycerolipids by one of the cytosolic phospholipase A2 proteins. 302917 has homology to Thaps3_264297 and is well characterized in DOI 10.1073/pnas.1309299110. It is down regulated during stress induced lipid accumulation. Has lipase, phospholipase and LPAAT activity.
- H2O + Phosphatidylcholine(16:0/14:0) -> H+ + Tetradecanoate (C14:0) + 1-16:0-2-lysophosphatidylcholine in the cytoplasm. Phospholipase A2 (16:0/14:0) (phosphatidylcholine) (EC 3.1.1.4), encoded by (301837) or (300088) or (311105) or (302917). KEGG R01313. Based on homology. Multiple isoforms might have distinct specificity but they have not yet been characterized. Release of sn-2 fatty acids from phosphoglycerolipids by one of the cytosolic phospholipase A2 proteins. 302917 has homology to Thaps3_264297 and is well characterized in DOI 10.1073/pnas.1309299110. It is down regulated during stress induced lipid accumulation. Has lipase, phospholipase and LPAAT activity.
- H2O + Phosphatidylcholine(16:0/16:0) -> H+ + Hexadecanoate (C16:0) + 1-16:0-2-lysophosphatidylcholine in the cytoplasm. Phospholipase A2 (16:0/16:0) (phosphatidylcholine) (EC 3.1.1.4), encoded by (301837) or (300088) or (311105) or (302917). KEGG R01313. Based on homology. Multiple isoforms might have distinct specificity but they have not yet been characterized. Release of sn-2 fatty acids from phosphoglycerolipids by one of the cytosolic phospholipase A2 proteins. 302917 has homology to Thaps3_264297 and is well characterized in DOI 10.1073/pnas.1309299110. It is down regulated during stress induced lipid accumulation. Has lipase, phospholipase and LPAAT activity.
- H2O + Phosphatidylcholine(16:0/16:1(9Z)) -> H+ + (9Z)-hexadecenoate + 1-16:0-2-lysophosphatidylcholine in the cytoplasm. Phospholipase A2 (16:0/16:1(9Z)) (phosphatidylcholine) (EC 3.1.1.4), encoded by (301837) or (300088) or (311105) or (302917). KEGG R01313. Based on homology. Multiple isoforms might have distinct specificity but they have not yet been characterized. Release of sn-2 fatty acids from phosphoglycerolipids by one of the cytosolic phospholipase A2 proteins. 302917 has homology to Thaps3_264297 and is well characterized in DOI 10.1073/pnas.1309299110. It is down regulated during stress induced lipid accumulation. Has lipase, phospholipase and LPAAT activity.
- H2O + Phosphatidylcholine(16:0/18:0) -> H+ + Octadecanoate (C18:0) + 1-16:0-2-lysophosphatidylcholine in the cytoplasm. Phospholipase A2 (16:0/18:0) (phosphatidylcholine) (EC 3.1.1.4), encoded by (301837) or (300088) or (311105) or (302917). KEGG R01313. Based on homology. Multiple isoforms might have distinct specificity but they have not yet been characterized. Release of sn-2 fatty acids from phosphoglycerolipids by one of the cytosolic phospholipase A2 proteins. 302917 has homology to Thaps3_264297 and is well characterized in DOI 10.1073/pnas.1309299110. It is down regulated during stress induced lipid accumulation. Has lipase, phospholipase and LPAAT activity.
- H2O + Phosphatidylcholine(16:0/18:1(9Z)) -> H+ + (9Z)-octadecenoic acid (C18:1) + 1-16:0-2-lysophosphatidylcholine in the cytoplasm. Phospholipase A2 (16:0/18:1(9Z)) (phosphatidylcholine) (EC 3.1.1.4), encoded by (301837) or (300088) or (311105) or (302917). KEGG R01313. Based on homology. Multiple isoforms might have distinct specificity but they have not yet been characterized. Release of sn-2 fatty acids from phosphoglycerolipids by one of the cytosolic phospholipase A2 proteins. 302917 has homology to Thaps3_264297 and is well characterized in DOI 10.1073/pnas.1309299110. It is down regulated during stress induced lipid accumulation. Has lipase, phospholipase and LPAAT activity.
- H2O + Phosphatidylcholine(16:0/22:6(4Z,7Z,10Z,13Z,16Z,19Z)) -> H+ + (4Z,7Z,10Z,13Z,16Z,19Z)-docosahexaenoate + 1-16:0-2-lysophosphatidylcholine in the cytoplasm. Phospholipase A2 (16:0/22:6(4Z,7Z,10Z,13Z,16Z,19Z)) (phosphatidylcholine) (EC 3.1.1.4), encoded by (301837) or (300088) or (311105) or (302917). KEGG R01313. Based on homology. Multiple isoforms might have distinct specificity but they have not yet been characterized. Release of sn-2 fatty acids from phosphoglycerolipids by one of the cytosolic phospholipase A2 proteins. 302917 has homology to Thaps3_264297 and is well characterized in DOI 10.1073/pnas.1309299110. It is down regulated during stress induced lipid accumulation. Has lipase, phospholipase and LPAAT activity.